modelSCE_PHO (edkerk/pcSecYeastSpecies): Transport (part 35 of 40)
Organism: Saccharomyces cerevisiae S288C
9745 reactions and 290 genes.
The model file names no subsystems; reactions are grouped by the subsystem or pathway that their identifiers have in BiGG, VMH, KEGG or MetaCyc, so a group may be only a fragment of its pathway.

8290. YFL025C GPI G6 M8 GNG G4 mature GLER COPI uncoating and fission Rer1p Ret2p Cop1p Sec27p Sec21p Bet1p
   YFL025C_GPI_G6_M8_GNG_G4_mature_COPI_G1 [cytoplasm] -> YFL025C_mature [endoplasmic reticulum]

8291. YFL025C_GPI_G6_M8_GNG_G4_mature_GLER3_final demand
   YFL025C_mature [endoplasmic reticulum] -> YFL025C_folding [endoplasmic reticulum membrane]

8292. YFL038C_Post_translation_PSTA_sec_BIP_NEFS_complex
   5 H2O [cytoplasm] + 5 ATP [cytoplasm] + YFL038C_translocate_3 [cytoplasm] -> 5 H+ [cytoplasm] + 5 phosphate [cytoplasm] + 5 ADP [cytoplasm] + YFL038C [endoplasmic reticulum]

8293. YFL038C_Survaliancecplx formation of misfoled protein_Yos9p_Hrd1p_Hrd3p
   8 Ubiquitin_for_Transfer [cytoplasm] + YFL038C_misf_G5 [endoplasmic reticulum] -> 8 Ubiquitin [cytoplasm] + YFL038C_misf_G6 [cytoplasm]

8294. YFL038C_COPII_common_ERGLA_Sec12p_Sar1p_Sec23p_Sec24p_Erv29p COPII formation
   YFL038C_COP_coated [endoplasmic reticulum] -> YFL038C_COP_coated [cytoplasm]

8295. YFL038C_COPII_common_ERGLA_Ypt1p_Uso1p_bug1p_Bet3p_Bet5p_Trs20p_Trs23p_Trs31p_Trs33p COPII fusion
   H2O [cytoplasm] + GTP [cytoplasm] + YFL038C_COP_coated [cytoplasm] -> H+ [cytoplasm] + phosphate [cytoplasm] + GDP [cytoplasm] + YFL038C [Golgi]

8296. YFL038C mature transportFromGolgiToOthercompartment
   YFL038C_mature [Golgi] -> YFL038C_folding [Golgi membrane]

8297. YFR051C_Post_translation_PSTA_sec_BIP_NEFS_complex
   14 H2O [cytoplasm] + 14 ATP [cytoplasm] + YFR051C_translocate_3 [cytoplasm] -> 14 H+ [cytoplasm] + 14 phosphate [cytoplasm] + 14 ADP [cytoplasm] + YFR051C [endoplasmic reticulum]

8298. YFR051C_Survaliancecplx formation of misfoled protein_Yos9p_Hrd1p_Hrd3p
   8 Ubiquitin_for_Transfer [cytoplasm] + YFR051C_misf_G5 [endoplasmic reticulum] -> 8 Ubiquitin [cytoplasm] + YFR051C_misf_G6 [cytoplasm]

8299. YFR051C_COPII_common_ERGLA_Sec12p_Sar1p_Sec23p_Sec24p_Erv29p COPII formation
   YFR051C_COP_coated [endoplasmic reticulum] -> YFR051C_COP_coated [cytoplasm]

8300. YFR051C_COPII_common_ERGLA_Ypt1p_Uso1p_bug1p_Bet3p_Bet5p_Trs20p_Trs23p_Trs31p_Trs33p COPII fusion
   H2O [cytoplasm] + GTP [cytoplasm] + YFR051C_COP_coated [cytoplasm] -> H+ [cytoplasm] + phosphate [cytoplasm] + GDP [cytoplasm] + YFR051C [Golgi]

8301. YGL020C Signal peptidase
   H2O [cytoplasm] + YGL020C_translocate_3 [cytoplasm] -> YGL020C [endoplasmic reticulum] + YGL020C_sp [endoplasmic reticulum]

8302. YGL020C_export sp to cytosol
   YGL020C_sp [endoplasmic reticulum] -> YGL020C_sp [cytoplasm]

8303. YGL020C_ERADM_sec_Sbh1p_Sss1p_Ssh1p_Cdc48p_Ubx2p_Ufd1p_Npl4p_complex
   8 Ubiquitin_for_Transfer [cytoplasm] + YGL020C_misf_G5 [endoplasmic reticulum] -> 8 Ubiquitin [cytoplasm] + YGL020C_misf_G6 [cytoplasm]

8304. YGL020C_COPII_common_ERGLA_Sec12p_Sar1p_Sec23p_Sec24p_Erv29p COPII formation
   YGL020C_COP_coated [endoplasmic reticulum] -> YGL020C_COP_coated [cytoplasm]

8305. YGL020C_COPII_common_ERGLA_Ypt1p_Uso1p_bug1p_Bet3p_Bet5p_Trs20p_Trs23p_Trs31p_Trs33p COPII fusion
   H2O [cytoplasm] + GTP [cytoplasm] + YGL020C_COP_coated [cytoplasm] -> H+ [cytoplasm] + phosphate [cytoplasm] + GDP [cytoplasm] + YGL020C [Golgi]

8306. YGL020C mature GLER COPI formation Arf1p Gea1p Gea2p Rer1p Erd2p Cop1p Sec26p Sec27p Sec21p Ret2p Sec28p Ret3p
   2 H2O [cytoplasm] + 2 GTP [cytoplasm] + YGL020C_mature [Golgi] -> 2 H+ [cytoplasm] + 2 phosphate [cytoplasm] + 2 GDP [cytoplasm] + YGL020C_mature_COPI_G1 [cytoplasm]

8307. YGL020C mature GLER COPI uncoating and fission Rer1p Ret2p Cop1p Sec27p Sec21p Bet1p
   YGL020C_mature_COPI_G1 [cytoplasm] -> YGL020C_mature [endoplasmic reticulum]

8308. YGL020C_mature_GLER3_final demand
   YGL020C_mature [endoplasmic reticulum] -> YGL020C_folding [endoplasmic reticulum membrane]

8309. YGL137W_Post_translation_PSTA_sec_BIP_NEFS_complex
   22 H2O [cytoplasm] + 22 ATP [cytoplasm] + YGL137W_translocate_3 [cytoplasm] -> 22 H+ [cytoplasm] + 22 phosphate [cytoplasm] + 22 ADP [cytoplasm] + YGL137W [endoplasmic reticulum]

8310. YGL137W_Survaliancecplx formation of misfoled protein_Yos9p_Hrd1p_Hrd3p
   8 Ubiquitin_for_Transfer [cytoplasm] + YGL137W_misf_G5 [endoplasmic reticulum] -> 8 Ubiquitin [cytoplasm] + YGL137W_misf_G6 [cytoplasm]

8311. YGL137W_COPII_common_ERGLA_Sec12p_Sar1p_Sec23p_Sec24p_Erv29p COPII formation
   YGL137W_COP_coated [endoplasmic reticulum] -> YGL137W_COP_coated [cytoplasm]

8312. YGL137W_COPII_common_ERGLA_Ypt1p_Uso1p_bug1p_Bet3p_Bet5p_Trs20p_Trs23p_Trs31p_Trs33p COPII fusion
   H2O [cytoplasm] + GTP [cytoplasm] + YGL137W_COP_coated [cytoplasm] -> H+ [cytoplasm] + phosphate [cytoplasm] + GDP [cytoplasm] + YGL137W [Golgi]

8313. YGL200C Signal peptidase
   H2O [cytoplasm] + YGL200C_translocate_3 [cytoplasm] -> YGL200C [endoplasmic reticulum] + YGL200C_sp [endoplasmic reticulum]

8314. YGL200C_export sp to cytosol
   YGL200C_sp [endoplasmic reticulum] -> YGL200C_sp [cytoplasm]

8315. YGL200C_ERADM_sec_Sbh1p_Sss1p_Ssh1p_Cdc48p_Ubx2p_Ufd1p_Npl4p_complex
   8 Ubiquitin_for_Transfer [cytoplasm] + YGL200C_misf_G5 [endoplasmic reticulum] -> 8 Ubiquitin [cytoplasm] + YGL200C_misf_G6 [cytoplasm]

8316. YGL200C_COPII_common_ERGLA_Sec12p_Sar1p_Sec23p_Sec24p_Erv29p COPII formation
   YGL200C_COP_coated [endoplasmic reticulum] -> YGL200C_COP_coated [cytoplasm]

8317. YGL200C_COPII_common_ERGLA_Ypt1p_Uso1p_bug1p_Bet3p_Bet5p_Trs20p_Trs23p_Trs31p_Trs33p COPII fusion
   H2O [cytoplasm] + GTP [cytoplasm] + YGL200C_COP_coated [cytoplasm] -> H+ [cytoplasm] + phosphate [cytoplasm] + GDP [cytoplasm] + YGL200C [Golgi]

8318. YGL200C mature GLER COPI formation Arf1p Gea1p Gea2p Rer1p Erd2p Cop1p Sec26p Sec27p Sec21p Ret2p Sec28p Ret3p
   2 H2O [cytoplasm] + 2 GTP [cytoplasm] + YGL200C_mature [Golgi] -> 2 H+ [cytoplasm] + 2 phosphate [cytoplasm] + 2 GDP [cytoplasm] + YGL200C_mature_COPI_G1 [cytoplasm]

8319. YGL200C mature GLER COPI uncoating and fission Rer1p Ret2p Cop1p Sec27p Sec21p Bet1p
   YGL200C_mature_COPI_G1 [cytoplasm] -> YGL200C_mature [endoplasmic reticulum]

8320. YGL200C_mature_GLER3_final demand
   YGL200C_mature [endoplasmic reticulum] -> YGL200C_folding [endoplasmic reticulum membrane]

8321. YGL226C_A Signal peptidase
   H2O [cytoplasm] + YGL226C_A_translocate_3 [cytoplasm] -> YGL226C_A [endoplasmic reticulum] + YGL226C_A_sp [endoplasmic reticulum]

8322. YGL226C_A_export sp to cytosol
   YGL226C_A_sp [endoplasmic reticulum] -> YGL226C_A_sp [cytoplasm]

8323. YGL226C_A_ERADM_sec_Sbh1p_Sss1p_Ssh1p_Cdc48p_Ubx2p_Ufd1p_Npl4p_complex
   8 Ubiquitin_for_Transfer [cytoplasm] + YGL226C_A_misf_G5 [endoplasmic reticulum] -> 8 Ubiquitin [cytoplasm] + YGL226C_A_misf_G6 [cytoplasm]

8324. YGL226C_A_COPII_common_ERGLA_Sec12p_Sar1p_Sec23p_Sec24p_Erv29p COPII formation
   YGL226C_A_COP_coated [endoplasmic reticulum] -> YGL226C_A_COP_coated [cytoplasm]

8325. YGL226C_A_COPII_common_ERGLA_Ypt1p_Uso1p_bug1p_Bet3p_Bet5p_Trs20p_Trs23p_Trs31p_Trs33p COPII fusion
   H2O [cytoplasm] + GTP [cytoplasm] + YGL226C_A_COP_coated [cytoplasm] -> H+ [cytoplasm] + phosphate [cytoplasm] + GDP [cytoplasm] + YGL226C_A [Golgi]

8326. YGL226C A mature GLER COPI formation Arf1p Gea1p Gea2p Rer1p Erd2p Cop1p Sec26p Sec27p Sec21p Ret2p Sec28p Ret3p
   2 H2O [cytoplasm] + 2 GTP [cytoplasm] + YGL226C_A_mature [Golgi] -> 2 H+ [cytoplasm] + 2 phosphate [cytoplasm] + 2 GDP [cytoplasm] + YGL226C_A_mature_COPI_G1 [cytoplasm]

8327. YGL226C A mature GLER COPI uncoating and fission Rer1p Ret2p Cop1p Sec27p Sec21p Bet1p
   YGL226C_A_mature_COPI_G1 [cytoplasm] -> YGL226C_A_mature [endoplasmic reticulum]

8328. YGR048W_Post_translation_PSTA_sec_BIP_NEFS_complex
   9 H2O [cytoplasm] + 9 ATP [cytoplasm] + YGR048W_translocate_3 [cytoplasm] -> 9 H+ [cytoplasm] + 9 phosphate [cytoplasm] + 9 ADP [cytoplasm] + YGR048W [endoplasmic reticulum]

8329. YGR048W_Survaliancecplx formation of misfoled protein_Yos9p_Hrd1p_Hrd3p
   8 Ubiquitin_for_Transfer [cytoplasm] + YGR048W_misf_G5 [endoplasmic reticulum] -> 8 Ubiquitin [cytoplasm] + YGR048W_misf_G6 [cytoplasm]

8330. YGR048W_COPII_common_ERGLA_Sec12p_Sar1p_Sec23p_Sec24p_Erv29p COPII formation
   YGR048W_COP_coated [endoplasmic reticulum] -> YGR048W_COP_coated [cytoplasm]

8331. YGR048W_COPII_common_ERGLA_Ypt1p_Uso1p_bug1p_Bet3p_Bet5p_Trs20p_Trs23p_Trs31p_Trs33p COPII fusion
   H2O [cytoplasm] + GTP [cytoplasm] + YGR048W_COP_coated [cytoplasm] -> H+ [cytoplasm] + phosphate [cytoplasm] + GDP [cytoplasm] + YGR048W [Golgi]

8332. YGR048W mature GLER COPI formation Arf1p Gea1p Gea2p Rer1p Erd2p Cop1p Sec26p Sec27p Sec21p Ret2p Sec28p Ret3p
   2 H2O [cytoplasm] + 2 GTP [cytoplasm] + YGR048W_mature [Golgi] -> 2 H+ [cytoplasm] + 2 phosphate [cytoplasm] + 2 GDP [cytoplasm] + YGR048W_mature_COPI_G1 [cytoplasm]

8333. YGR048W mature GLER COPI uncoating and fission Rer1p Ret2p Cop1p Sec27p Sec21p Bet1p
   YGR048W_mature_COPI_G1 [cytoplasm] -> YGR048W_mature [endoplasmic reticulum]

8334. YGR048W_mature_GLER3_final demand
   YGR048W_mature [endoplasmic reticulum] -> YGR048W_folding [endoplasmic reticulum membrane]

8335. YGR199W_Post_translation_PSTA_sec_BIP_NEFS_complex
   19 H2O [cytoplasm] + 19 ATP [cytoplasm] + YGR199W_translocate_3 [cytoplasm] -> 19 H+ [cytoplasm] + 19 phosphate [cytoplasm] + 19 ADP [cytoplasm] + YGR199W [endoplasmic reticulum]

8336. YGR199W M9 ERADM sec Sbh1p Sss1p Ssh1p Cdc48p Ubx2p Ufd1p Npl4p complex
   8 Ubiquitin_for_Transfer [cytoplasm] + YGR199W_M9_misf_G5 [endoplasmic reticulum] -> 8 Ubiquitin [cytoplasm] + YGR199W_M9_misf_G6 [cytoplasm]

8337. YGR199W M9 ERAD sec Dsk2p Rad23p Png1p Uba1p complex
   YGR199W_M9_misf_G6 [cytoplasm] -> 6 N-acetyl-alpha-D-glucosamine 1-phosphate [cytoplasm] + 21 D-mannose [endoplasmic reticulum] + YGR199W_misfolding [cytoplasm]

8338. YGR199W_M8_COPII_common_ERGLA_Sec12p_Sar1p_Sec23p_Sec24p_Erv29p COPII formation
   YGR199W_M8_COP_coated [endoplasmic reticulum] -> YGR199W_M8_COP_coated [cytoplasm]

8339. YGR199W_M8_COPII_common_ERGLA_Ypt1p_Uso1p_bug1p_Bet3p_Bet5p_Trs20p_Trs23p_Trs31p_Trs33p COPII fusion
   H2O [cytoplasm] + GTP [cytoplasm] + YGR199W_M8_COP_coated [cytoplasm] -> H+ [cytoplasm] + phosphate [cytoplasm] + GDP [cytoplasm] + YGR199W_M8 [Golgi]

8340. YGR199W M8 GNG G4 mature GLER COPI formation Arf1p Gea1p Gea2p Rer1p Erd2p Cop1p Sec26p Sec27p Sec21p Ret2p Sec28p Ret3p
   2 H2O [cytoplasm] + 2 GTP [cytoplasm] + YGR199W_M8_GNG_G4_mature [Golgi] -> 2 H+ [cytoplasm] + 2 phosphate [cytoplasm] + 2 GDP [cytoplasm] + YGR199W_M8_GNG_G4_mature_COPI_G1 [cytoplasm]

8341. YGR199W M8 GNG G4 mature GLER COPI uncoating and fission Rer1p Ret2p Cop1p Sec27p Sec21p Bet1p
   YGR199W_M8_GNG_G4_mature_COPI_G1 [cytoplasm] -> YGR199W_mature [endoplasmic reticulum]

8342. YGR199W_M8_GNG_G4_mature_GLER3_final demand
   YGR199W_mature [endoplasmic reticulum] -> YGR199W_folding [endoplasmic reticulum membrane]

8343. YGR284C_Post_translation_PSTA_sec_BIP_NEFS_complex
   8 H2O [cytoplasm] + 8 ATP [cytoplasm] + YGR284C_translocate_3 [cytoplasm] -> 8 H+ [cytoplasm] + 8 phosphate [cytoplasm] + 8 ADP [cytoplasm] + YGR284C [endoplasmic reticulum]

8344. YGR284C_ERADM_sec_Sbh1p_Sss1p_Ssh1p_Cdc48p_Ubx2p_Ufd1p_Npl4p_complex
   8 Ubiquitin_for_Transfer [cytoplasm] + YGR284C_misf_G5 [endoplasmic reticulum] -> 8 Ubiquitin [cytoplasm] + YGR284C_misf_G6 [cytoplasm]

8345. YGR284C_COPII_common_ERGLA_Sec12p_Sar1p_Sec23p_Sec24p_Erv29p COPII formation
   YGR284C_COP_coated [endoplasmic reticulum] -> YGR284C_COP_coated [cytoplasm]

8346. YGR284C_COPII_common_ERGLA_Ypt1p_Uso1p_bug1p_Bet3p_Bet5p_Trs20p_Trs23p_Trs31p_Trs33p COPII fusion
   H2O [cytoplasm] + GTP [cytoplasm] + YGR284C_COP_coated [cytoplasm] -> H+ [cytoplasm] + phosphate [cytoplasm] + GDP [cytoplasm] + YGR284C [Golgi]

8347. YGR284C mature GLER COPI formation Arf1p Gea1p Gea2p Rer1p Erd2p Cop1p Sec26p Sec27p Sec21p Ret2p Sec28p Ret3p
   2 H2O [cytoplasm] + 2 GTP [cytoplasm] + YGR284C_mature [Golgi] -> 2 H+ [cytoplasm] + 2 phosphate [cytoplasm] + 2 GDP [cytoplasm] + YGR284C_mature_COPI_G1 [cytoplasm]

8348. YGR284C mature GLER COPI uncoating and fission Rer1p Ret2p Cop1p Sec27p Sec21p Bet1p
   YGR284C_mature_COPI_G1 [cytoplasm] -> YGR284C_mature [endoplasmic reticulum]

8349. YGR284C_mature_GLER3_final demand
   YGR284C_mature [endoplasmic reticulum] -> YGR284C_folding [endoplasmic reticulum membrane]

8350. sec_Sec12p_Sar1p_Sec23p_Sec24p_Erv29p_Bet1p_Bos1p_complex_formation
   YNR026C_folding [endoplasmic reticulum membrane] + 3 YPL218W_folding [endoplasmic reticulum membrane] + 3 YPR181C_folding [cytoplasm] + 3 YIL109C_folding [cytoplasm] + YIL004C_folding [endoplasmic reticulum membrane] + YLR078C_folding [endoplasmic reticulum membrane] + YGR284C_folding [endoplasmic reticulum membrane] -> sec_Sec12p_Sar1p_Sec23p_Sec24p_Erv29p_Bet1p_Bos1p_complex [endoplasmic reticulum membrane]

8351. YHR108W_Post_translation_PSTA_sec_BIP_NEFS_complex
   15 H2O [cytoplasm] + 15 ATP [cytoplasm] + YHR108W_translocate_3 [cytoplasm] -> 15 H+ [cytoplasm] + 15 phosphate [cytoplasm] + 15 ADP [cytoplasm] + YHR108W [endoplasmic reticulum]

8352. YHR108W_Survaliancecplx formation of misfoled protein_Yos9p_Hrd1p_Hrd3p
   8 Ubiquitin_for_Transfer [cytoplasm] + YHR108W_misf_G5 [endoplasmic reticulum] -> 8 Ubiquitin [cytoplasm] + YHR108W_misf_G6 [cytoplasm]

8353. YHR108W_COPII_common_ERGLA_Sec12p_Sar1p_Sec23p_Sec24p_Erv29p COPII formation
   YHR108W_COP_coated [endoplasmic reticulum] -> YHR108W_COP_coated [cytoplasm]

8354. YHR108W_COPII_common_ERGLA_Ypt1p_Uso1p_bug1p_Bet3p_Bet5p_Trs20p_Trs23p_Trs31p_Trs33p COPII fusion
   H2O [cytoplasm] + GTP [cytoplasm] + YHR108W_COP_coated [cytoplasm] -> H+ [cytoplasm] + phosphate [cytoplasm] + GDP [cytoplasm] + YHR108W [Golgi]

8355. YHR188C Signal peptidase
   H2O [cytoplasm] + YHR188C_translocate_3 [cytoplasm] -> YHR188C [endoplasmic reticulum] + YHR188C_sp [endoplasmic reticulum]

8356. YHR188C_export sp to cytosol
   YHR188C_sp [endoplasmic reticulum] -> YHR188C_sp [cytoplasm]

8357. YHR188C_DSB_GPI_removes the acyl chain from the inositol_Bst1p
   YHR188C_DSB_GPI_G1 [endoplasmic reticulum] -> palmitate [endoplasmic reticulum membrane] + YHR188C_DSB_GPI_G2 [endoplasmic reticulum]

8358. YHR188C DSB GPI G6 M9 ERADM sec Sbh1p Sss1p Ssh1p Cdc48p Ubx2p Ufd1p Npl4p complex
   8 Ubiquitin_for_Transfer [cytoplasm] + YHR188C_DSB_GPI_G6_M9_misf_G5 [endoplasmic reticulum] -> 8 Ubiquitin [cytoplasm] + YHR188C_DSB_GPI_G6_M9_misf_G6 [cytoplasm]

8359. YHR188C DSB GPI G6 M9 ERAD sec Dsk2p Rad23p Png1p Uba1p complex
   YHR188C_DSB_GPI_G6_M9_misf_G6 [cytoplasm] -> 2 N-acetyl-alpha-D-glucosamine 1-phosphate [cytoplasm] + 7 D-mannose [endoplasmic reticulum] + YHR188C_misfolding [cytoplasm]

8360. YHR188C_DSB_GPI_G6_M8_COPII_GPI_ERGLB_Sec13p_Sec31p_Sec16p_Sed4p_Sec5p_Sec17p COPII formation
   YHR188C_DSB_GPI_G6_M8_GPI_G1_COP [endoplasmic reticulum] -> YHR188C_DSB_GPI_G6_M8_GPI_G2_COP [cytoplasm]

8361. YHR188C_DSB_GPI_G6_M8_COPII_GPI_ERGLB_Ypt1p_Uso1p_bug1p_Bet3p_Bet5p_Trs20p_Trs23p_Trs31p_Trs33p COPII fusion
   H2O [cytoplasm] + GTP [cytoplasm] + YHR188C_DSB_GPI_G6_M8_GPI_G2_COP [cytoplasm] -> H+ [cytoplasm] + phosphate [cytoplasm] + GDP [cytoplasm] + YHR188C_DSB_GPI_G6_M8 [Golgi]

8362. YHR188C DSB GPI G6 M8 GNG G4 mature GLER COPI formation Arf1p Gea1p Gea2p Rer1p Erd2p Cop1p Sec26p Sec27p Sec21p Ret2p Sec28p Ret3p
   2 H2O [cytoplasm] + 2 GTP [cytoplasm] + YHR188C_DSB_GPI_G6_M8_GNG_G4_mature [Golgi] -> 2 H+ [cytoplasm] + 2 phosphate [cytoplasm] + 2 GDP [cytoplasm] + YHR188C_DSB_GPI_G6_M8_GNG_G4_mature_COPI_G1 [cytoplasm]

8363. YHR188C DSB GPI G6 M8 GNG G4 mature GLER COPI uncoating and fission Rer1p Ret2p Cop1p Sec27p Sec21p Bet1p
   YHR188C_DSB_GPI_G6_M8_GNG_G4_mature_COPI_G1 [cytoplasm] -> YHR188C_mature [endoplasmic reticulum]

8364. YHR188C_DSB_GPI_G6_M8_GNG_G4_mature_GLER3_final demand
   YHR188C_mature [endoplasmic reticulum] -> YHR188C_folding [endoplasmic reticulum membrane]

8365. YHR204W Signal peptidase
   H2O [cytoplasm] + YHR204W_translocate_3 [cytoplasm] -> YHR204W [endoplasmic reticulum] + YHR204W_sp [endoplasmic reticulum]

8366. YHR204W_export sp to cytosol
   YHR204W_sp [endoplasmic reticulum] -> YHR204W_sp [cytoplasm]

8367. YHR204W_M9_Survaliancecplx formation of misfoled protein_Yos9p_Hrd1p_Hrd3p
   8 Ubiquitin_for_Transfer [cytoplasm] + YHR204W_M9_misf_G5 [endoplasmic reticulum] -> 8 Ubiquitin [cytoplasm] + YHR204W_M9_misf_G6 [cytoplasm]

8368. YHR204W M9 ERAD sec Dsk2p Rad23p Png1p Uba1p complex
   YHR204W_M9_misf_G6 [cytoplasm] -> 8 N-acetyl-alpha-D-glucosamine 1-phosphate [cytoplasm] + 28 D-mannose [endoplasmic reticulum] + YHR204W_misfolding [cytoplasm]

8369. YHR204W_M8_COPII_common_ERGLA_Sec12p_Sar1p_Sec23p_Sec24p_Erv29p COPII formation
   YHR204W_M8_COP_coated [endoplasmic reticulum] -> YHR204W_M8_COP_coated [cytoplasm]

8370. YHR204W_M8_COPII_common_ERGLA_Ypt1p_Uso1p_bug1p_Bet3p_Bet5p_Trs20p_Trs23p_Trs31p_Trs33p COPII fusion
   H2O [cytoplasm] + GTP [cytoplasm] + YHR204W_M8_COP_coated [cytoplasm] -> H+ [cytoplasm] + phosphate [cytoplasm] + GDP [cytoplasm] + YHR204W_M8 [Golgi]

8371. YHR204W M8 GNG G4 mature GLER COPI formation Arf1p Gea1p Gea2p Rer1p Erd2p Cop1p Sec26p Sec27p Sec21p Ret2p Sec28p Ret3p
   2 H2O [cytoplasm] + 2 GTP [cytoplasm] + YHR204W_M8_GNG_G4_mature [Golgi] -> 2 H+ [cytoplasm] + 2 phosphate [cytoplasm] + 2 GDP [cytoplasm] + YHR204W_M8_GNG_G4_mature_COPI_G1 [cytoplasm]

8372. YHR204W M8 GNG G4 mature GLER COPI uncoating and fission Rer1p Ret2p Cop1p Sec27p Sec21p Bet1p
   YHR204W_M8_GNG_G4_mature_COPI_G1 [cytoplasm] -> YHR204W_mature [endoplasmic reticulum]

8373. YIL004C_Post_translation_PSTA_sec_BIP_NEFS_complex
   4 H2O [cytoplasm] + 4 ATP [cytoplasm] + YIL004C_translocate_3 [cytoplasm] -> 4 H+ [cytoplasm] + 4 phosphate [cytoplasm] + 4 ADP [cytoplasm] + YIL004C [endoplasmic reticulum]

8374. YIL004C_ERADM_sec_Sbh1p_Sss1p_Ssh1p_Cdc48p_Ubx2p_Ufd1p_Npl4p_complex
   8 Ubiquitin_for_Transfer [cytoplasm] + YIL004C_misf_G5 [endoplasmic reticulum] -> 8 Ubiquitin [cytoplasm] + YIL004C_misf_G6 [cytoplasm]

8375. YIL004C_COPII_common_ERGLA_Sec12p_Sar1p_Sec23p_Sec24p_Erv29p COPII formation
   YIL004C_COP_coated [endoplasmic reticulum] -> YIL004C_COP_coated [cytoplasm]

8376. YIL004C_COPII_common_ERGLA_Ypt1p_Uso1p_bug1p_Bet3p_Bet5p_Trs20p_Trs23p_Trs31p_Trs33p COPII fusion
   H2O [cytoplasm] + GTP [cytoplasm] + YIL004C_COP_coated [cytoplasm] -> H+ [cytoplasm] + phosphate [cytoplasm] + GDP [cytoplasm] + YIL004C [Golgi]

8377. YIL004C mature GLER COPI formation Arf1p Gea1p Gea2p Rer1p Erd2p Cop1p Sec26p Sec27p Sec21p Ret2p Sec28p Ret3p
   2 H2O [cytoplasm] + 2 GTP [cytoplasm] + YIL004C_mature [Golgi] -> 2 H+ [cytoplasm] + 2 phosphate [cytoplasm] + 2 GDP [cytoplasm] + YIL004C_mature_COPI_G1 [cytoplasm]

8378. YIL004C mature GLER COPI uncoating and fission Rer1p Ret2p Cop1p Sec27p Sec21p Bet1p
   YIL004C_mature_COPI_G1 [cytoplasm] -> YIL004C_mature [endoplasmic reticulum]

8379. YIL004C_mature_GLER3_final demand
   YIL004C_mature [endoplasmic reticulum] -> YIL004C_folding [endoplasmic reticulum membrane]

8380. sec_Sec12p_Sar1p_Sec23p_Sec24p_Bet1p_Bos1p_complex_formation
   YNR026C_folding [endoplasmic reticulum membrane] + YPL218W_folding [endoplasmic reticulum membrane] + YPR181C_folding [cytoplasm] + YIL109C_folding [cytoplasm] + YIL004C_folding [endoplasmic reticulum membrane] + YLR078C_folding [endoplasmic reticulum membrane] -> sec_Sec12p_Sar1p_Sec23p_Sec24p_Bet1p_Bos1p_complex [endoplasmic reticulum membrane]

8381. YIL016W Signal peptidase
   H2O [cytoplasm] + YIL016W_translocate_3 [cytoplasm] -> YIL016W [endoplasmic reticulum] + YIL016W_sp [endoplasmic reticulum]

8382. YIL016W_export sp to cytosol
   YIL016W_sp [endoplasmic reticulum] -> YIL016W_sp [cytoplasm]

8383. YIL016W_ERADM_sec_Sbh1p_Sss1p_Ssh1p_Cdc48p_Ubx2p_Ufd1p_Npl4p_complex
   8 Ubiquitin_for_Transfer [cytoplasm] + YIL016W_misf_G5 [endoplasmic reticulum] -> 8 Ubiquitin [cytoplasm] + YIL016W_misf_G6 [cytoplasm]

8384. YIL016W_COPII_common_ERGLA_Sec12p_Sar1p_Sec23p_Sec24p_Erv29p COPII formation
   YIL016W_COP_coated [endoplasmic reticulum] -> YIL016W_COP_coated [cytoplasm]

8385. YIL016W_COPII_common_ERGLA_Ypt1p_Uso1p_bug1p_Bet3p_Bet5p_Trs20p_Trs23p_Trs31p_Trs33p COPII fusion
   H2O [cytoplasm] + GTP [cytoplasm] + YIL016W_COP_coated [cytoplasm] -> H+ [cytoplasm] + phosphate [cytoplasm] + GDP [cytoplasm] + YIL016W [Golgi]

8386. YIL016W mature GLER COPI formation Arf1p Gea1p Gea2p Rer1p Erd2p Cop1p Sec26p Sec27p Sec21p Ret2p Sec28p Ret3p
   2 H2O [cytoplasm] + 2 GTP [cytoplasm] + YIL016W_mature [Golgi] -> 2 H+ [cytoplasm] + 2 phosphate [cytoplasm] + 2 GDP [cytoplasm] + YIL016W_mature_COPI_G1 [cytoplasm]

8387. YIL016W mature GLER COPI uncoating and fission Rer1p Ret2p Cop1p Sec27p Sec21p Bet1p
   YIL016W_mature_COPI_G1 [cytoplasm] -> YIL016W_mature [endoplasmic reticulum]

8388. YIL016W_mature_GLER3_final demand
   YIL016W_mature [endoplasmic reticulum] -> YIL016W_folding [endoplasmic reticulum membrane]

8389. sec_Ssa1_Ydj1_Snl1_complex_formation
   YAL005C_folding [cytoplasm] + YNL064C_folding [cytoplasm] + YIL016W_folding [endoplasmic reticulum membrane] -> sec_Ssa1_Ydj1_Snl1_complex [endoplasmic reticulum membrane]

8390. YIL030C_Post_translation_PSTA_sec_BIP_NEFS_complex
   33 H2O [cytoplasm] + 33 ATP [cytoplasm] + YIL030C_translocate_3 [cytoplasm] -> 33 H+ [cytoplasm] + 33 phosphate [cytoplasm] + 33 ADP [cytoplasm] + YIL030C [endoplasmic reticulum]

8391. YIL030C_ERADM_sec_Sbh1p_Sss1p_Ssh1p_Cdc48p_Ubx2p_Ufd1p_Npl4p_complex
   8 Ubiquitin_for_Transfer [cytoplasm] + YIL030C_misf_G5 [endoplasmic reticulum] -> 8 Ubiquitin [cytoplasm] + YIL030C_misf_G6 [cytoplasm]

8392. YIL030C_COPII_common_ERGLA_Sec12p_Sar1p_Sec23p_Sec24p_Erv29p COPII formation
   YIL030C_COP_coated [endoplasmic reticulum] -> YIL030C_COP_coated [cytoplasm]

8393. YIL030C_COPII_common_ERGLA_Ypt1p_Uso1p_bug1p_Bet3p_Bet5p_Trs20p_Trs23p_Trs31p_Trs33p COPII fusion
   H2O [cytoplasm] + GTP [cytoplasm] + YIL030C_COP_coated [cytoplasm] -> H+ [cytoplasm] + phosphate [cytoplasm] + GDP [cytoplasm] + YIL030C [Golgi]

8394. YIL030C mature GLER COPI formation Arf1p Gea1p Gea2p Rer1p Erd2p Cop1p Sec26p Sec27p Sec21p Ret2p Sec28p Ret3p
   2 H2O [cytoplasm] + 2 GTP [cytoplasm] + YIL030C_mature [Golgi] -> 2 H+ [cytoplasm] + 2 phosphate [cytoplasm] + 2 GDP [cytoplasm] + YIL030C_mature_COPI_G1 [cytoplasm]

8395. YIL030C mature GLER COPI uncoating and fission Rer1p Ret2p Cop1p Sec27p Sec21p Bet1p
   YIL030C_mature_COPI_G1 [cytoplasm] -> YIL030C_mature [endoplasmic reticulum]

8396. YIL030C_mature_GLER3_final demand
   YIL030C_mature [endoplasmic reticulum] -> YIL030C_folding [endoplasmic reticulum membrane]

8397. YIL039W Signal peptidase
   H2O [cytoplasm] + YIL039W_translocate_3 [cytoplasm] -> YIL039W [endoplasmic reticulum] + YIL039W_sp [endoplasmic reticulum]

8398. YIL039W_export sp to cytosol
   YIL039W_sp [endoplasmic reticulum] -> YIL039W_sp [cytoplasm]

8399. YIL039W M9 ERADM sec Sbh1p Sss1p Ssh1p Cdc48p Ubx2p Ufd1p Npl4p complex
   8 Ubiquitin_for_Transfer [cytoplasm] + YIL039W_M9_misf_G5 [endoplasmic reticulum] -> 8 Ubiquitin [cytoplasm] + YIL039W_M9_misf_G6 [cytoplasm]

8400. YIL039W M9 ERAD sec Dsk2p Rad23p Png1p Uba1p complex
   YIL039W_M9_misf_G6 [cytoplasm] -> 10 N-acetyl-alpha-D-glucosamine 1-phosphate [cytoplasm] + 35 D-mannose [endoplasmic reticulum] + YIL039W_misfolding [cytoplasm]

8401. YIL039W_M8_COPII_common_ERGLA_Sec12p_Sar1p_Sec23p_Sec24p_Erv29p COPII formation
   YIL039W_M8_COP_coated [endoplasmic reticulum] -> YIL039W_M8_COP_coated [cytoplasm]

8402. YIL039W_M8_COPII_common_ERGLA_Ypt1p_Uso1p_bug1p_Bet3p_Bet5p_Trs20p_Trs23p_Trs31p_Trs33p COPII fusion
   H2O [cytoplasm] + GTP [cytoplasm] + YIL039W_M8_COP_coated [cytoplasm] -> H+ [cytoplasm] + phosphate [cytoplasm] + GDP [cytoplasm] + YIL039W_M8 [Golgi]

8403. YIL039W M8 GNG G4 mature GLER COPI formation Arf1p Gea1p Gea2p Rer1p Erd2p Cop1p Sec26p Sec27p Sec21p Ret2p Sec28p Ret3p
   2 H2O [cytoplasm] + 2 GTP [cytoplasm] + YIL039W_M8_GNG_G4_mature [Golgi] -> 2 H+ [cytoplasm] + 2 phosphate [cytoplasm] + 2 GDP [cytoplasm] + YIL039W_M8_GNG_G4_mature_COPI_G1 [cytoplasm]

8404. YIL039W M8 GNG G4 mature GLER COPI uncoating and fission Rer1p Ret2p Cop1p Sec27p Sec21p Bet1p
   YIL039W_M8_GNG_G4_mature_COPI_G1 [cytoplasm] -> YIL039W_mature [endoplasmic reticulum]

8405. YIL039W_M8_GNG_G4_mature_GLER3_final demand
   YIL039W_mature [endoplasmic reticulum] -> YIL039W_folding [endoplasmic reticulum membrane]

8406. YIL076W_Post_translation_PSTA_sec_BIP_NEFS_complex
   7 H2O [cytoplasm] + 7 ATP [cytoplasm] + YIL076W_translocate_3 [cytoplasm] -> 7 H+ [cytoplasm] + 7 phosphate [cytoplasm] + 7 ADP [cytoplasm] + YIL076W [endoplasmic reticulum]

8407. YIL076W_Survaliancecplx formation of misfoled protein_Yos9p_Hrd1p_Hrd3p
   8 Ubiquitin_for_Transfer [cytoplasm] + YIL076W_misf_G5 [endoplasmic reticulum] -> 8 Ubiquitin [cytoplasm] + YIL076W_misf_G6 [cytoplasm]

8408. YIL076W_COPII_common_ERGLA_Sec12p_Sar1p_Sec23p_Sec24p_Erv29p COPII formation
   YIL076W_COP_coated [endoplasmic reticulum] -> YIL076W_COP_coated [cytoplasm]

8409. YIL076W_COPII_common_ERGLA_Ypt1p_Uso1p_bug1p_Bet3p_Bet5p_Trs20p_Trs23p_Trs31p_Trs33p COPII fusion
   H2O [cytoplasm] + GTP [cytoplasm] + YIL076W_COP_coated [cytoplasm] -> H+ [cytoplasm] + phosphate [cytoplasm] + GDP [cytoplasm] + YIL076W [Golgi]

8410. YIR022W Signal peptidase
   H2O [cytoplasm] + YIR022W_translocate_3 [cytoplasm] -> YIR022W [endoplasmic reticulum] + YIR022W_sp [endoplasmic reticulum]

8411. YIR022W_export sp to cytosol
   YIR022W_sp [endoplasmic reticulum] -> YIR022W_sp [cytoplasm]

8412. YIR022W M9 ERADM sec Sbh1p Sss1p Ssh1p Cdc48p Ubx2p Ufd1p Npl4p complex
   8 Ubiquitin_for_Transfer [cytoplasm] + YIR022W_M9_misf_G5 [endoplasmic reticulum] -> 8 Ubiquitin [cytoplasm] + YIR022W_M9_misf_G6 [cytoplasm]

8413. YIR022W M9 ERAD sec Dsk2p Rad23p Png1p Uba1p complex
   YIR022W_M9_misf_G6 [cytoplasm] -> 2 N-acetyl-alpha-D-glucosamine 1-phosphate [cytoplasm] + 7 D-mannose [endoplasmic reticulum] + YIR022W_misfolding [cytoplasm]

8414. YIR022W_M8_COPII_common_ERGLA_Sec12p_Sar1p_Sec23p_Sec24p_Erv29p COPII formation
   YIR022W_M8_COP_coated [endoplasmic reticulum] -> YIR022W_M8_COP_coated [cytoplasm]

8415. YIR022W_M8_COPII_common_ERGLA_Ypt1p_Uso1p_bug1p_Bet3p_Bet5p_Trs20p_Trs23p_Trs31p_Trs33p COPII fusion
   H2O [cytoplasm] + GTP [cytoplasm] + YIR022W_M8_COP_coated [cytoplasm] -> H+ [cytoplasm] + phosphate [cytoplasm] + GDP [cytoplasm] + YIR022W_M8 [Golgi]

8416. YIR022W M8 GNG G4 mature GLER COPI formation Arf1p Gea1p Gea2p Rer1p Erd2p Cop1p Sec26p Sec27p Sec21p Ret2p Sec28p Ret3p
   2 H2O [cytoplasm] + 2 GTP [cytoplasm] + YIR022W_M8_GNG_G4_mature [Golgi] -> 2 H+ [cytoplasm] + 2 phosphate [cytoplasm] + 2 GDP [cytoplasm] + YIR022W_M8_GNG_G4_mature_COPI_G1 [cytoplasm]

8417. YIR022W M8 GNG G4 mature GLER COPI uncoating and fission Rer1p Ret2p Cop1p Sec27p Sec21p Bet1p
   YIR022W_M8_GNG_G4_mature_COPI_G1 [cytoplasm] -> YIR022W_mature [endoplasmic reticulum]

8418. YIR022W_M8_GNG_G4_mature_GLER3_final demand
   YIR022W_mature [endoplasmic reticulum] -> YIR022W_folding [endoplasmic reticulum membrane]

8419. YJL002C Signal peptidase
   H2O [cytoplasm] + YJL002C_translocate_3 [cytoplasm] -> YJL002C [endoplasmic reticulum] + YJL002C_sp [endoplasmic reticulum]

8420. YJL002C_export sp to cytosol
   YJL002C_sp [endoplasmic reticulum] -> YJL002C_sp [cytoplasm]

8421. YJL002C M9 ERADM sec Sbh1p Sss1p Ssh1p Cdc48p Ubx2p Ufd1p Npl4p complex
   8 Ubiquitin_for_Transfer [cytoplasm] + YJL002C_M9_misf_G5 [endoplasmic reticulum] -> 8 Ubiquitin [cytoplasm] + YJL002C_M9_misf_G6 [cytoplasm]

8422. YJL002C M9 ERAD sec Dsk2p Rad23p Png1p Uba1p complex
   YJL002C_M9_misf_G6 [cytoplasm] -> 10 N-acetyl-alpha-D-glucosamine 1-phosphate [cytoplasm] + 35 D-mannose [endoplasmic reticulum] + YJL002C_misfolding [cytoplasm]

8423. YJL002C_M8_COPII_common_ERGLA_Sec12p_Sar1p_Sec23p_Sec24p_Erv29p COPII formation
   YJL002C_M8_COP_coated [endoplasmic reticulum] -> YJL002C_M8_COP_coated [cytoplasm]

8424. YJL002C_M8_COPII_common_ERGLA_Ypt1p_Uso1p_bug1p_Bet3p_Bet5p_Trs20p_Trs23p_Trs31p_Trs33p COPII fusion
   H2O [cytoplasm] + GTP [cytoplasm] + YJL002C_M8_COP_coated [cytoplasm] -> H+ [cytoplasm] + phosphate [cytoplasm] + GDP [cytoplasm] + YJL002C_M8 [Golgi]

8425. YJL002C M8 GNG G4 mature GLER COPI formation Arf1p Gea1p Gea2p Rer1p Erd2p Cop1p Sec26p Sec27p Sec21p Ret2p Sec28p Ret3p
   2 H2O [cytoplasm] + 2 GTP [cytoplasm] + YJL002C_M8_GNG_G4_mature [Golgi] -> 2 H+ [cytoplasm] + 2 phosphate [cytoplasm] + 2 GDP [cytoplasm] + YJL002C_M8_GNG_G4_mature_COPI_G1 [cytoplasm]

8426. YJL002C M8 GNG G4 mature GLER COPI uncoating and fission Rer1p Ret2p Cop1p Sec27p Sec21p Bet1p
   YJL002C_M8_GNG_G4_mature_COPI_G1 [cytoplasm] -> YJL002C_mature [endoplasmic reticulum]

8427. YJL002C_M8_GNG_G4_mature_GLER3_final demand
   YJL002C_mature [endoplasmic reticulum] -> YJL002C_folding [endoplasmic reticulum membrane]

8428. YJL034W Signal peptidase
   H2O [cytoplasm] + YJL034W_translocate_3 [cytoplasm] -> YJL034W [endoplasmic reticulum] + YJL034W_sp [endoplasmic reticulum]

8429. YJL034W_export sp to cytosol
   YJL034W_sp [endoplasmic reticulum] -> YJL034W_sp [cytoplasm]

8430. YJL034W_Survaliancecplx formation of misfoled protein_Yos9p_Hrd1p_Hrd3p
   8 Ubiquitin_for_Transfer [cytoplasm] + YJL034W_misf_G5 [endoplasmic reticulum] -> 8 Ubiquitin [cytoplasm] + YJL034W_misf_G6 [cytoplasm]

8431. YJL034W_COPII_common_ERGLA_Sec12p_Sar1p_Sec23p_Sec24p_Erv29p COPII formation
   YJL034W_COP_coated [endoplasmic reticulum] -> YJL034W_COP_coated [cytoplasm]

8432. YJL034W_COPII_common_ERGLA_Ypt1p_Uso1p_bug1p_Bet3p_Bet5p_Trs20p_Trs23p_Trs31p_Trs33p COPII fusion
   H2O [cytoplasm] + GTP [cytoplasm] + YJL034W_COP_coated [cytoplasm] -> H+ [cytoplasm] + phosphate [cytoplasm] + GDP [cytoplasm] + YJL034W [Golgi]

8433. YJL034W mature GLER COPI formation Arf1p Gea1p Gea2p Rer1p Erd2p Cop1p Sec26p Sec27p Sec21p Ret2p Sec28p Ret3p
   2 H2O [cytoplasm] + 2 GTP [cytoplasm] + YJL034W_mature [Golgi] -> 2 H+ [cytoplasm] + 2 phosphate [cytoplasm] + 2 GDP [cytoplasm] + YJL034W_mature_COPI_G1 [cytoplasm]

8434. YJL034W mature GLER COPI uncoating and fission Rer1p Ret2p Cop1p Sec27p Sec21p Bet1p
   YJL034W_mature_COPI_G1 [cytoplasm] -> YJL034W_mature [endoplasmic reticulum]

8435. YJL183W Signal peptidase
   H2O [cytoplasm] + YJL183W_translocate_3 [cytoplasm] -> YJL183W [endoplasmic reticulum] + YJL183W_sp [endoplasmic reticulum]

8436. YJL183W_export sp to cytosol
   YJL183W_sp [endoplasmic reticulum] -> YJL183W_sp [cytoplasm]

8437. YJL183W_Survaliancecplx formation of misfoled protein_Yos9p_Hrd1p_Hrd3p
   8 Ubiquitin_for_Transfer [cytoplasm] + YJL183W_misf_G5 [endoplasmic reticulum] -> 8 Ubiquitin [cytoplasm] + YJL183W_misf_G6 [cytoplasm]

8438. YJL183W_COPII_common_ERGLA_Sec12p_Sar1p_Sec23p_Sec24p_Erv29p COPII formation
   YJL183W_COP_coated [endoplasmic reticulum] -> YJL183W_COP_coated [cytoplasm]

8439. YJL183W_COPII_common_ERGLA_Ypt1p_Uso1p_bug1p_Bet3p_Bet5p_Trs20p_Trs23p_Trs31p_Trs33p COPII fusion
   H2O [cytoplasm] + GTP [cytoplasm] + YJL183W_COP_coated [cytoplasm] -> H+ [cytoplasm] + phosphate [cytoplasm] + GDP [cytoplasm] + YJL183W [Golgi]

8440. YJL186W Signal peptidase
   H2O [cytoplasm] + YJL186W_translocate_3 [cytoplasm] -> YJL186W [endoplasmic reticulum] + YJL186W_sp [endoplasmic reticulum]

8441. YJL186W_export sp to cytosol
   YJL186W_sp [endoplasmic reticulum] -> YJL186W_sp [cytoplasm]

8442. YJL186W_M9_Survaliancecplx formation of misfoled protein_Yos9p_Hrd1p_Hrd3p
   8 Ubiquitin_for_Transfer [cytoplasm] + YJL186W_M9_misf_G5 [endoplasmic reticulum] -> 8 Ubiquitin [cytoplasm] + YJL186W_M9_misf_G6 [cytoplasm]

8443. YJL186W M9 ERAD sec Dsk2p Rad23p Png1p Uba1p complex
   YJL186W_M9_misf_G6 [cytoplasm] -> 8 N-acetyl-alpha-D-glucosamine 1-phosphate [cytoplasm] + 28 D-mannose [endoplasmic reticulum] + YJL186W_misfolding [cytoplasm]

8444. YJL186W_M8_COPII_common_ERGLA_Sec12p_Sar1p_Sec23p_Sec24p_Erv29p COPII formation
   YJL186W_M8_COP_coated [endoplasmic reticulum] -> YJL186W_M8_COP_coated [cytoplasm]

8445. YJL186W_M8_COPII_common_ERGLA_Ypt1p_Uso1p_bug1p_Bet3p_Bet5p_Trs20p_Trs23p_Trs31p_Trs33p COPII fusion
   H2O [cytoplasm] + GTP [cytoplasm] + YJL186W_M8_COP_coated [cytoplasm] -> H+ [cytoplasm] + phosphate [cytoplasm] + GDP [cytoplasm] + YJL186W_M8 [Golgi]

8446. YJR010C_A Signal peptidase
   H2O [cytoplasm] + YJR010C_A_translocate_3 [cytoplasm] -> YJR010C_A [endoplasmic reticulum] + YJR010C_A_sp [endoplasmic reticulum]

8447. YJR010C_A_export sp to cytosol
   YJR010C_A_sp [endoplasmic reticulum] -> YJR010C_A_sp [cytoplasm]

8448. YJR010C_A_ERADM_sec_Sbh1p_Sss1p_Ssh1p_Cdc48p_Ubx2p_Ufd1p_Npl4p_complex
   8 Ubiquitin_for_Transfer [cytoplasm] + YJR010C_A_misf_G5 [endoplasmic reticulum] -> 8 Ubiquitin [cytoplasm] + YJR010C_A_misf_G6 [cytoplasm]

8449. YJR010C_A_COPII_common_ERGLA_Sec12p_Sar1p_Sec23p_Sec24p_Erv29p COPII formation
   YJR010C_A_COP_coated [endoplasmic reticulum] -> YJR010C_A_COP_coated [cytoplasm]

8450. YJR010C_A_COPII_common_ERGLA_Ypt1p_Uso1p_bug1p_Bet3p_Bet5p_Trs20p_Trs23p_Trs31p_Trs33p COPII fusion
   H2O [cytoplasm] + GTP [cytoplasm] + YJR010C_A_COP_coated [cytoplasm] -> H+ [cytoplasm] + phosphate [cytoplasm] + GDP [cytoplasm] + YJR010C_A [Golgi]

8451. YJR010C A mature GLER COPI formation Arf1p Gea1p Gea2p Rer1p Erd2p Cop1p Sec26p Sec27p Sec21p Ret2p Sec28p Ret3p
   2 H2O [cytoplasm] + 2 GTP [cytoplasm] + YJR010C_A_mature [Golgi] -> 2 H+ [cytoplasm] + 2 phosphate [cytoplasm] + 2 GDP [cytoplasm] + YJR010C_A_mature_COPI_G1 [cytoplasm]

8452. YJR010C A mature GLER COPI uncoating and fission Rer1p Ret2p Cop1p Sec27p Sec21p Bet1p
   YJR010C_A_mature_COPI_G1 [cytoplasm] -> YJR010C_A_mature [endoplasmic reticulum]

8453. YJR010C_A_mature_GLER3_final demand
   YJR010C_A_mature [endoplasmic reticulum] -> YJR010C_A_folding [endoplasmic reticulum membrane]

8454. YJR075W Signal peptidase
   H2O [cytoplasm] + YJR075W_translocate_3 [cytoplasm] -> YJR075W [endoplasmic reticulum] + YJR075W_sp [endoplasmic reticulum]

8455. YJR075W_export sp to cytosol
   YJR075W_sp [endoplasmic reticulum] -> YJR075W_sp [cytoplasm]

8456. YJR075W_M9_Survaliancecplx formation of misfoled protein_Yos9p_Hrd1p_Hrd3p
   8 Ubiquitin_for_Transfer [cytoplasm] + YJR075W_M9_misf_G5 [endoplasmic reticulum] -> 8 Ubiquitin [cytoplasm] + YJR075W_M9_misf_G6 [cytoplasm]

8457. YJR075W M9 ERAD sec Dsk2p Rad23p Png1p Uba1p complex
   YJR075W_M9_misf_G6 [cytoplasm] -> 2 N-acetyl-alpha-D-glucosamine 1-phosphate [cytoplasm] + 7 D-mannose [endoplasmic reticulum] + YJR075W_misfolding [cytoplasm]

8458. YJR075W_M8_COPII_common_ERGLA_Sec12p_Sar1p_Sec23p_Sec24p_Erv29p COPII formation
   YJR075W_M8_COP_coated [endoplasmic reticulum] -> YJR075W_M8_COP_coated [cytoplasm]

8459. YJR075W_M8_COPII_common_ERGLA_Ypt1p_Uso1p_bug1p_Bet3p_Bet5p_Trs20p_Trs23p_Trs31p_Trs33p COPII fusion
   H2O [cytoplasm] + GTP [cytoplasm] + YJR075W_M8_COP_coated [cytoplasm] -> H+ [cytoplasm] + phosphate [cytoplasm] + GDP [cytoplasm] + YJR075W_M8 [Golgi]

8460. YKL073W Signal peptidase
   H2O [cytoplasm] + YKL073W_translocate_3 [cytoplasm] -> YKL073W [endoplasmic reticulum] + YKL073W_sp [endoplasmic reticulum]

8461. YKL073W_export sp to cytosol
   YKL073W_sp [endoplasmic reticulum] -> YKL073W_sp [cytoplasm]

8462. YKL073W_M9_Survaliancecplx formation of misfoled protein_Yos9p_Hrd1p_Hrd3p
   8 Ubiquitin_for_Transfer [cytoplasm] + YKL073W_M9_misf_G5 [endoplasmic reticulum] -> 8 Ubiquitin [cytoplasm] + YKL073W_M9_misf_G6 [cytoplasm]

8463. YKL073W M9 ERAD sec Dsk2p Rad23p Png1p Uba1p complex
   YKL073W_M9_misf_G6 [cytoplasm] -> 14 N-acetyl-alpha-D-glucosamine 1-phosphate [cytoplasm] + 49 D-mannose [endoplasmic reticulum] + YKL073W_misfolding [cytoplasm]

8464. YKL073W_M8_COPII_common_ERGLA_Sec12p_Sar1p_Sec23p_Sec24p_Erv29p COPII formation
   YKL073W_M8_COP_coated [endoplasmic reticulum] -> YKL073W_M8_COP_coated [cytoplasm]

8465. YKL073W_M8_COPII_common_ERGLA_Ypt1p_Uso1p_bug1p_Bet3p_Bet5p_Trs20p_Trs23p_Trs31p_Trs33p COPII fusion
   H2O [cytoplasm] + GTP [cytoplasm] + YKL073W_M8_COP_coated [cytoplasm] -> H+ [cytoplasm] + phosphate [cytoplasm] + GDP [cytoplasm] + YKL073W_M8 [Golgi]

8466. YKL073W M8 GNG G4 mature GLER COPI formation Arf1p Gea1p Gea2p Rer1p Erd2p Cop1p Sec26p Sec27p Sec21p Ret2p Sec28p Ret3p
   2 H2O [cytoplasm] + 2 GTP [cytoplasm] + YKL073W_M8_GNG_G4_mature [Golgi] -> 2 H+ [cytoplasm] + 2 phosphate [cytoplasm] + 2 GDP [cytoplasm] + YKL073W_M8_GNG_G4_mature_COPI_G1 [cytoplasm]

8467. YKL073W M8 GNG G4 mature GLER COPI uncoating and fission Rer1p Ret2p Cop1p Sec27p Sec21p Bet1p
   YKL073W_M8_GNG_G4_mature_COPI_G1 [cytoplasm] -> YKL073W_mature [endoplasmic reticulum]

8468. Importing YKL122C into n
   YKL122C_peptide [cytoplasm] -> YKL122C_peptide [nucleus]

8469. export YKL122C subunit from n
   YKL122C_subunit [nucleus] -> YKL122C_subunit [cytoplasm]

8470. YKL135C_Post_translation_PSTA_sec_BIP_NEFS_complex
   18 H2O [cytoplasm] + 18 ATP [cytoplasm] + YKL135C_translocate_3 [cytoplasm] -> 18 H+ [cytoplasm] + 18 phosphate [cytoplasm] + 18 ADP [cytoplasm] + YKL135C [endoplasmic reticulum]

8471. YKL135C_Survaliancecplx formation of misfoled protein_Yos9p_Hrd1p_Hrd3p
   8 Ubiquitin_for_Transfer [cytoplasm] + YKL135C_misf_G5 [endoplasmic reticulum] -> 8 Ubiquitin [cytoplasm] + YKL135C_misf_G6 [cytoplasm]

8472. YKL135C_COPII_common_ERGLA_Sec12p_Sar1p_Sec23p_Sec24p_Erv29p COPII formation
   YKL135C_COP_coated [endoplasmic reticulum] -> YKL135C_COP_coated [cytoplasm]

8473. YKL135C_COPII_common_ERGLA_Ypt1p_Uso1p_bug1p_Bet3p_Bet5p_Trs20p_Trs23p_Trs31p_Trs33p COPII fusion
   H2O [cytoplasm] + GTP [cytoplasm] + YKL135C_COP_coated [cytoplasm] -> H+ [cytoplasm] + phosphate [cytoplasm] + GDP [cytoplasm] + YKL135C [Golgi]

8474. YKL135C mature LDSV Arf1p Sec3p Sec5p Sec6p Sec8p Sec10p Sec15p Exo70p Exo84p Sec4p Chc1p Clc1p
   H2O [cytoplasm] + GTP [cytoplasm] + YKL135C_mature [Golgi] -> H+ [cytoplasm] + phosphate [cytoplasm] + GDP [cytoplasm] + YKL135C_folding [cell envelope]